AGORA 1.03 Erysipelotrichaceae bacterium 5_2_54FAA: genome-scale metabolic model of Erysipelotrichaceae bacterium 5_2_54FAA
AGORA reconstructs the metabolism of human gut microbes semi-automatically (Magnusdottir et al. 2017, PMID 27893703).

The model has 956 reactions, 895 metabolites and 612 genes. Metabolites by compartment: cytosol 794, extracellular space 101.

Subsystems (reactions, genes):
- Glycerophospholipid metabolism: 136, 15
- Exchange/demand reaction: 108, 111
- Fatty acid synthesis: 102, 9
- Transport, extracellular: 102, 108
- Nucleotide interconversion: 59, 28
- Cell wall biosynthesis: 33, 23
- Glycolysis/gluconeogenesis: 29, 32
- Pyrimidine synthesis: 25, 19
- Valine, leucine, and isoleucine metabolism: 24, 13
- Peptide metabolism: 18, 5
- Pentose phosphate pathway: 16, 30
- Pyruvate metabolism: 15, 22
- Methionine and cysteine metabolism: 15, 14
- Glycine, serine, alanine, and threonine metabolism: 14, 16
- Terpenoid backbone biosynthesis: 13, 9
- Purine catabolism: 12, 7
- Starch and sucrose metabolism: 12, 9
- Histidine metabolism: 12, 11
- Folate metabolism: 12, 8
- Purine synthesis: 11, 11
- Aminosugar metabolism: 11, 17
- Phenylalanine metabolism: 11, 11
- Pyrimidine catabolism: 11, 5
- Arginine and proline metabolism: 10, 11
- Alanine and aspartate metabolism: 10, 17
- NAD metabolism: 10, 8
- Fatty acid oxidation: 8, 4
- CoA synthesis: 8, 7
- Butanoate metabolism: 7, 4
- Citric acid cycle: 7, 5
- Vitamin B6 metabolism: 5, 3
- Lysine metabolism: 5, 4
- Vitamin B12 metabolism: 5, 2
- Heme synthesis: 5, 5
- Glutamate metabolism: 5, 5
- Glutathione metabolism: 4, 6
- Urea cycle: 4, 3
- Nucleotide salvage pathway: 4, 4
- Fructose and mannose metabolism: 4, 11
- Vitamin B2 metabolism: 4, 3
- Bile acid metabolism: 4, 1
- Glyoxylate and dicarboxylate metabolism: 4, 3
- Tyrosine metabolism: 4, 2
- Cholesterol metabolism: 3, 2
- Propanoate metabolism: 3, 8
- Methane metabolism: 2, 2
- beta-Alanine metabolism: 2, 1
- Tryptophan metabolism: 2, 2
- Reactions with no subsystem: 2, 8
- Biotin metabolism: 2, 3
- Nucleotide sugar metabolism: 2, 3
- tRNA Charging: 2, 2
- Pentose and glucuronate interconversions: 2, 2
- Thiamine metabolism: 2, 2
- Unassigned: 2, 3
- Tropane, piperidine and pyridine alkaloid biosynthesis: 1, 0
- Phosphonate and phosphinate metabolism: 1, 1
- Nitrogen metabolism: 1, 0
- Miscellaneous: 1, 0
- Ubiquinone and other terpenoid-quinone biosynthesis: 1, 1
- Oxidative phosphorylation: 1, 2
- Others: 1, 0
- Naphthalene degradation: 1, 1
- Lipopolysaccharide biosynthesis: 1, 2
- ROS detoxification: 1, 2
- Sulfur metabolism: 1, 3
- Galactose metabolism: 1, 1

Biomass reaction biomass525: 0.0078094 acyl carrier protein + 0.092476 Peptidoglycan polymer (n subunits) + 0.50006 L-alanine + 0.0078094 S-Adenosyl-L-methionine + 0.28827 L-argininium(1+) + 0.23468 L-asparagine + 0.23468 L-aspartate(1-) + 40.1701 ATP + 0.0078094 calcium(2+) + 0.0078094 Chloride + 0.0078094 Coenzyme A + 0.0078094 Co2+ + 0.12988 CTP + 0.0078094 Cu2+ + 0.08898 L-cysteine + 0.011747 dATP + 0.011747 dCTP + 0.011747 dGTP + DNA replication + 0.011747 dTTP + 0.0078094 Flavin adenine dinucleotide oxidized + 0.0078094 Fe2+ + 0.0078094 Fe3+ + 0.25601 L-glutamine + 0.25601 L-glutamate(1-) + 0.5958 Glycine + 0.2091 GTP + 34.7965 Water + 0.092623 L-histidine + 0.28255 L-isoleucine + 0.0078094 potassium + 0.43866 L-leucine + 0.33355 L-lysinium(1+) + 0.14934 L-methionine + 0.0078094 magnesium + 0.0078094 Mn2+ + 0.0078094 Nicotinamide adenine dinucleotide + 0.0078094 Nicotinamide adenine dinucleotide phosphate + 0.18056 L-phenylalanine + 0.21543 L-proline + Protein biosynthesis + 0.0078094 Pyridoxal 5-phosphate + 0.0078094 Riboflavin + RNA transcription + 0.2097 L-serine + 0.0078094 sulfate + 0.24665 L-threonine + 0.055157 L-tryptophan + 0.13425 L-tyrosine + 0.092476 Undecaprenyl diphosphate + 0.14027 UTP + 0.4116 L-valine + 0.0078094 Zinc => 0.092476 Peptidoglycan polymer (n-1 subunits) + 40 ADP + 0.0078094 apoprotein + Produced biomass + 40 proton + 39.9922 hydrogenphosphate + 0.6024 Diphosphate